Cardiolipin Biosynthesis CL(i-13:0/15:0/a-17:0/20:0) (SMP0232800)

Organism: Homo sapiens
Category: Metabolite Pathway / Metabolic

Summary
Cardiolipin (CL) is an important component of the inner mitochondrial membrane where it constitutes about 20% of the total lipid composition. It is essential for the optimal function of numerous enzymes that are involved in mitochondrial energy metabolism (Wikipedia). Cardiolipin biosynthesis occurs mainly in the mitochondria, but there also exists an alternative synthesis route for CDP-diacylglycerol that takes place in the endoplasmic reticulum. This second route may supplement this pathway. All membrane-localized enzymes are coloured dark green in the image. First, dihydroxyacetone phosphate (or glycerone phosphate) from glycolysis is used by the cytosolic enzyme glycerol-3-phosphate dehydrogenase [NAD(+)] to synthesize sn-glycerol 3-phosphate. Second, the mitochondrial outer membrane enzyme glycerol-3-phosphate acyltransferase esterifies an acyl-group to the sn-1 position of sn-glycerol 3-phosphate to form 1-acyl-sn-glycerol 3-phosphate (lysophosphatidic acid or LPA). Third, the enzyme 1-acyl-sn-glycerol-3-phosphate acyltransferase converts LPA into phosphatidic acid (PA or 1,2-diacyl-sn-glycerol 3-phosphate) by esterifying an acyl-group to the sn-2 position of the glycerol backbone. PA is then transferred to the inner mitochondrial membrane to continue cardiolipin synthesis. Fourth, magnesium-dependent phosphatidate cytidylyltransferase catalyzes the conversion of PA into CDP-diacylglycerol. Fifth, CDP-diacylglycerol--glycerol-3-phosphate 3-phosphatidyltransferase synthesizes phosphatidylglycerophosphate (PGP). Sixth, phosphatidylglycerophosphatase and protein-tyrosine phosphatase dephosphorylates PGP to form phosphatidylglycerol (PG). Last, cardiolipin synthase catalyzes the synthesis of cardiolipin by transferring a phosphatidyl group from a second CDP-diacylglycerol to PG. It requires a divalent metal cation cofactor.

Proteins
Glycerol-3-phosphate dehydrogenase [NAD(+)], cytoplasmic (GPD1, P21695); 1-Acyl-sn-glycerol-3-phosphate acyltransferase epsilon (AGPAT5, Q9NUQ2); Phosphatidate cytidylyltransferase 2 (CDS2, O95674); CDP-diacylglycerol--glycerol-3-phosphate 3-phosphatidyltransferase, mitochondrial (PGS1, Q32NB8); Phosphatidylglycerophosphatase and protein-tyrosine phosphatase 1 (PTPMT1, Q8WUK0); Cardiolipin synthase (CRLS1, Q9UJA2); Glycerol-3-phosphate acyltransferase

Genes in the diagram
GPAM

Metabolites
Coenzyme A; Cytidine monophosphate; Cytidine triphosphate; Dihydroxyacetone phosphate; Glycerol 3-phosphate; Hydrogen Ion; Isotridecanoyl-CoA; LysoPA(i-13:0/0:0); NAD; NADH; Pentadecanoyl-CoA; PG(16:0/16:0); Phosphate; Pyrophosphate; Water

Reactions among these elements
1. Dihydroxyacetone phosphate + NADH => Glycerol 3-phosphate + NAD; catalysed by Glycerol-3-phosphate dehydrogenase [NAD(+)], cytoplasmic (GPD1)
2. Isotridecanoyl-CoA + Glycerol 3-phosphate => Coenzyme A + LysoPA(i-13:0/0:0); catalysed by Glycerol-3-phosphate acyltransferase (GPAM)

References
PMID 16678169, PMID 21173190, PMID 22409430, PMID 16460752, PMID 24549054, PMID 7772607, PMID 14702039, PMID 17974005